Anaplerotic Reactions in Saccharomyces cerevisiae S288C
Subsystem of iMM904SL (BioSystemsUM/MEWpy), a genome-scale metabolic model of Saccharomyces cerevisiae S288C. It holds 8 reactions and 8 genes.
The model file names no subsystems; reactions are grouped by the subsystem or pathway that their identifiers have in BiGG, VMH, KEGG or MetaCyc, so a group may be only a fragment of its pathway.

- Isocitrate → Glyoxylate + Succinate in the cytoplasm. Isocitrate lyase (EC 4.1.3.1), encoded by ICL1 [YER065C].
- Acetyl CoA + H2O + Glyoxylate → L Malate + H + CoA in the cytoplasm. Malate synthase (EC 4.1.3.2), encoded by DAL7 [YIR031C] or MLS1 [YNL117W].
- Diphosphate + H2O → 2 Phosphate + H in the cytoplasm. Inorganic diphosphatase (EC 3.6.1.1), encoded by IPP1 [YBR011C].
- H2O + Acetyl CoA + Glyoxylate → CoA + H + L Malate in the peroxisome. Malate synthase (EC 4.1.3.2), encoded by DAL7 [YIR031C] or MLS1 [YNL117W].
- H2O + Oxaloacetate + Propanoyl CoA → CoA + H + 2 Methylcitrate in the mitochondrion. 2 methylcitrate synthase (EC 4.1.3.31), encoded by CIT3 [YPR001W].
- 2 Methylcitrate ⇌ methylisocitrate in the mitochondrion. Aconitase  mitochondrial (EC 4.2.1.3), encoded by PDH1 [YPR002W].
- methylisocitrate → Pyruvate + Succinate in the mitochondrion. Methylisocitrate lyase (EC 4.1.3.30), encoded by ICL2 [YPR006C].
- Oxaloacetate + ATP → Phosphoenolpyruvate + ADP + CO2 in the cytoplasm. Phosphoenolpyruvate carboxykinase (EC 4.1.1.49), encoded by PCK1 [YKR097W].

Genes: ICL1, ICL2, PDH1, IPP1, DAL7, MLS1, CIT3, PCK1